One subsystem of blankName (saracardoso/Metabolic_Models), a genome-scale metabolic model of Homo sapiens: 84 reactions and 69 genes.

1. MAR07274, EC 2.4.1.258
   dolichyl-phosphate-D-mannose + G00006 => dolichyl-phosphate + G10595 + H+  (endoplasmic reticulum)
   Genes: ALG3
   KEGG R06258; MetaNetX MNXR110092

2. MAR07261, EC 2.4.1.256
   dolichyl-phosphate + H2O => dolichol + Pi  (endoplasmic reticulum)
   Genes: ALG10
   KEGG R04861; MetaNetX MNXR109172, MNXR97724 Closed in the default model.

3. Dolichol Diffusion, Human (Uterus), EC 3.6.1.43
   dolichol [endoplasmic reticulum] => dolichol [cytosol]
   MetaNetX MNXR97704 Closed in the default model.

4. MAR07263, EC 2.7.1.108
   CTP + dolichol => CDP + dolichyl-phosphate + H+  (cytosol)
   Genes: DOLK
   KEGG R01018; MetaNetX MNXR106791 Closed in the default model.

5. MAR07264, EC 2.7.8.15
   dolichyl-phosphate + UDP-N-acetylglucosamine => N-acetyl-D-glucosaminyldiphosphodolichol + UMP  (cytosol)
   Genes: DPAGT1
   KEGG R05969; MetaNetX MNXR106786

6. MAR07265, EC 2.4.1.141
   N-acetyl-D-glucosaminyldiphosphodolichol + UDP-N-acetylglucosamine => H+ + N,N-chitobiosyldiphosphodolichol + UDP  (cytosol)
   Genes: ALG13 or ALG14
   KEGG R05970; MetaNetX MNXR100208

7. MAR07266, EC 2.4.1.142
   GDP-mannose + N,N-chitobiosyldiphosphodolichol => beta-D-mannosyldiacetylchitobiosyldiphosphodolichol + GDP + H+  (cytosol)
   Genes: ALG1
   KEGG R05972; MetaNetX MNXR108930

8. MAR07267, EC 2.4.1.132
   beta-D-mannosyldiacetylchitobiosyldiphosphodolichol + GDP-mannose => alpha-D-mannosyl-beta-D-mannosyl-diacetylchitobiosyldiphosphodolichol + GDP + H+  (cytosol)
   Genes: ALG2
   KEGG R05002; MetaNetX MNXR109280

9. MAR07268, EC 2.4.1.257
   alpha-D-mannosyl-beta-D-mannosyl-diacetylchitobiosyldiphosphodolichol + GDP-mannose => G00005 + GDP + H+  (cytosol)
   Genes: ALG2
   KEGG R06238; MetaNetX MNXR110084

10. MAR07269, EC 2.4.1.131
   G00005 + GDP-mannose => G10526 + GDP + H+  (cytosol)
   Genes: ALG11
   KEGG R06127; MetaNetX MNXR110030

11. MAR07270, EC 2.4.1.131
   G10526 + GDP-mannose => G00006 + GDP + H+  (cytosol)
   Genes: ALG11
   KEGG R06128; MetaNetX MNXR110031

12. MAR07271, EC 2.4.1.83
   dolichyl-phosphate + GDP-mannose => dolichyl-phosphate-D-mannose + GDP  (cytosol)
   Genes: (DPM1 and DPM2 and DPM3) or ALG12
   KEGG R01009; MetaNetX MNXR106788

13. UDPglucose:Dolichyl-Phosphate Beta-D-Glucosyltransferase (Liver), EC 2.4.1.117
   dolichyl-phosphate + UDP-glucose => UDP + dolichyl-D-glucosyl-phosphate  (cytosol)
   Genes: ALG5
   Evidence: PMID 8280060
   MetaNetX MNXR105050

14. Dolichyl Beta-D-Glucosyl Phosphate Flippase (Liver)
   dolichyl-D-glucosyl-phosphate [cytosol] => dolichyl-D-glucosyl-phosphate [endoplasmic reticulum]
   Evidence: PMID 12137737
   MetaNetX MNXR97697

15. MAR07279, EC 2.4.1.267
   dolichyl-D-glucosyl-phosphate + G00007 => dolichyl-phosphate + G10598 + H+  (endoplasmic reticulum)
   Genes: ALG6
   KEGG R06262; MetaNetX MNXR110096

16. MAR07278, EC 2.4.1.117
   dolichyl-phosphate + UDP-glucose => dolichyl-D-glucosyl-phosphate + UDP  (endoplasmic reticulum)
   Genes: ALG5
   KEGG R01005; MetaNetX MNXR106784

17. MAR07280, EC 2.4.1.265
   dolichyl-D-glucosyl-phosphate + G10598 => dolichyl-phosphate + G10599 + H+  (endoplasmic reticulum)
   Genes: ALG8
   KEGG R06263; MetaNetX MNXR110097

18. MAR07281, EC 2.4.1.256
   dolichyl-D-glucosyl-phosphate + G10599 => (Glc)3 (GlcNAc)2 (Man)9 (PP-Dol)1 + dolichyl-phosphate + H+  (endoplasmic reticulum)
   Genes: ALG10 or ALG10B or ALG8
   KEGG R06264; MetaNetX MNXR110098

19. MAR07285, EC 2.4.99.18
   (Glc)3 (GlcNAc)2 (Man)9 (PP-Dol)1 + [protein]-L-asparagine => (alpha-D-Glucosyl)3-(alpha-D-mannosyl)8-beta-D-mannosyl-diacetylchitobiosyl-L-asparagine (protein) + dolichyl-diphosphate + H+  (endoplasmic reticulum)
   Genes: (RPN2 and DAD1 and STT3A and RPN1 and DDOST) or (TUSC3 and RPN2 and DAD1 and STT3B and RPN1 and DDOST)
   MetaNetX MNXR97691

20. MAR07286, EC 3.2.1.106
   (alpha-D-Glucosyl)3-(alpha-D-mannosyl)8-beta-D-mannosyl-diacetylchitobiosyl-L-asparagine (protein) + H2O => (alpha-D-Glucosyl)2-(alpha-D-mannosyl)8-beta-D-mannosyl-diacetylchitobiosyl-L-asparagine (protein) + glucose  (endoplasmic reticulum)
   Genes: MOGS
   MetaNetX MNXR101502

21. MAR07287, EC 3.2.1.84
   (alpha-D-Glucosyl)2-(alpha-D-mannosyl)8-beta-D-mannosyl-diacetylchitobiosyl-L-asparagine (protein) + H2O => (alpha-D-Glucosyl)-(alpha-D-mannosyl)8-beta-D-mannosyl-diacetylchitobiosyl-L-asparagine (protein) + glucose  (endoplasmic reticulum)
   Genes: GANAB
   MetaNetX MNXR101506

22. MAR07288
   (alpha-D-Glucosyl)-(alpha-D-mannosyl)8-beta-D-mannosyl-diacetylchitobiosyl-L-asparagine (protein) + H2O => glucosyl-(alpha-D-mannosyl)7-beta-D-mannosyl-diacetylchitobiosyl-L-asparagine, isoform C (protein) + mannose  (endoplasmic reticulum)
   MetaNetX MNXR101381

23. MAR07291, EC 3.2.1.113
   glucosyl-(alpha-D-mannosyl)7-beta-D-mannosyl-diacetylchitobiosyl-L-asparagine, isoform C (protein) + H2O => glucosyl-(alpha-D-mannosyl)6-beta-D-mannosyl-diacetylchitobiosyl-L-asparagine (protein) + mannose  (endoplasmic reticulum)
   Genes: MAN1A1 or MAN1C1 or MAN1B1 or MAN1A2
   MetaNetX MNXR101378

24. MAR07289, EC 3.2.1.113
   (alpha-D-Glucosyl)-(alpha-D-mannosyl)8-beta-D-mannosyl-diacetylchitobiosyl-L-asparagine (protein) + H2O => glucosyl-(alpha-D-mannosyl)7-beta-D-mannosyl-diacetylchitobiosyl-L-asparagine, isoform B (protein) + mannose  (endoplasmic reticulum)
   Genes: MAN1A1 or MAN1C1 or MAN1B1 or MAN1A2
   MetaNetX MNXR101379 Closed in the default model.

25. MAR07292
   glucosyl-(alpha-D-mannosyl)7-beta-D-mannosyl-diacetylchitobiosyl-L-asparagine, isoform B (protein) + H2O => glucosyl-(alpha-D-mannosyl)6-beta-D-mannosyl-diacetylchitobiosyl-L-asparagine (protein) + mannose  (endoplasmic reticulum)
   MetaNetX MNXR101380 Closed in the default model.

26. MAR07290
   (alpha-D-Glucosyl)-(alpha-D-mannosyl)8-beta-D-mannosyl-diacetylchitobiosyl-L-asparagine (protein) + H2O => (alpha-D-mannosyl)8-beta-D-mannosyl-diacetylchitobiosyl-L-asparagine (protein) + glucose  (endoplasmic reticulum)
   MetaNetX MNXR101511 Closed in the default model.

27. MAR07293, EC 3.2.1.113
   (alpha-D-mannosyl)8-beta-D-mannosyl-diacetylchitobiosyl-L-asparagine (protein) + H2O => (alpha-D-mannosyl)7-beta-D-mannosyl-diacetylchitobiosyl-L-asparagine, isoform B (protein) + mannose  (endoplasmic reticulum)
   Genes: MAN1A1 or MAN1C1 or MAN1B1 or MAN1A2
   MetaNetX MNXR101652 Closed in the default model.

28. MAR08691
   dolichyl-diphosphate + H2O => dolichyl-phosphate + H+ + Pi  (endoplasmic reticulum)
   Genes: DOLPP1
   KEGG R01004; MetaNetX MNXR106783

29. MAR08692
   dolichyl-D-glucosyl-phosphate + H2O => dolichyl-phosphate + glucose + H+  (endoplasmic reticulum)
   MetaNetX MNXR97703 Closed in the default model.

30. MAR07275, EC 2.4.1.259
   dolichyl-phosphate-D-mannose + G10595 => dolichyl-phosphate + G10596 + H+  (endoplasmic reticulum)
   Genes: (DPM1 and DPM2 and DPM3) or ALG9
   KEGG R06259; MetaNetX MNXR110093

31. MAR07276, EC 2.4.1.260
   dolichyl-phosphate-D-mannose + G10596 => dolichyl-phosphate + G10597 + H+  (endoplasmic reticulum)
   Genes: ALG12 or ALG3
   KEGG R06260; MetaNetX MNXR110094

32. MAR07277, EC 2.4.1.261
   dolichyl-phosphate-D-mannose + G10597 => dolichyl-phosphate + G00007 + H+  (endoplasmic reticulum)
   Genes: ALG9
   KEGG R06261; MetaNetX MNXR110095

33. MAR07301
   (alpha-D-Glucosyl)3-(alpha-D-mannosyl)8-beta-D-mannosyl-diacetylchitobiosyl-L-asparagine (protein) + 4 H2O => (alpha-D-mannosyl)7-beta-D-mannosyl-diacetylchitobiosyl-L-asparagine, isoform A (protein) + 3 glucose + mannose  (Golgi apparatus)
   MetaNetX MNXR97928 Closed in the default model.

34. MAR07310, EC 3.2.1.113
   (alpha-D-mannosyl)7-beta-D-mannosyl-diacetylchitobiosyl-L-asparagine, isoform A (protein) + H2O => (alpha-D-mannosyl)6-beta-D-mannosyl-diacetylchitobiosyl-L-asparagine (protein) (A) + mannose  (Golgi apparatus)
   Genes: MAN1A1 or MAN1C1 or MAN1B1 or MAN1A2
   MetaNetX MNXR101646 Closed in the default model.

35. MAR07315, EC 3.2.1.113
   (alpha-D-mannosyl)6-beta-D-mannosyl-diacetylchitobiosyl-L-asparagine (protein) (A) + H2O => (alpha-D-mannosyl)5-beta-D-mannosyl-diacetylchitobiosyl-L-asparagine (protein) (C) + mannose  (Golgi apparatus)
   Genes: MAN1A1 or MAN1C1 or MAN1B1 or MAN1A2
   MetaNetX MNXR101644 Closed in the default model.

36. MAR07320, EC 3.2.1.113
   (alpha-D-mannosyl)5-beta-D-mannosyl-diacetylchitobiosyl-L-asparagine (protein) (C) + H2O => (alpha-D-mannosyl)4-beta-D-mannosyl-diacetylchitobiosyl-L-asparagine (protein) + mannose  (Golgi apparatus)
   Genes: MAN1A1 or MAN1C1 or MAN1B1 or MAN1A2
   MetaNetX MNXR101638 Closed in the default model.

37. MAR07323, EC 2.4.1.101
   (alpha-D-mannosyl)4-beta-D-mannosyl-diacetylchitobiosyl-L-asparagine (protein) + UDP-N-acetylglucosamine => H+ + nm4masn + UDP  (Golgi apparatus)
   Genes: MGAT1
   MetaNetX MNXR101288

38. MAR07324, EC 3.2.1.114
   2 H2O + nm4masn => 2 mannose + nm2masn  (Golgi apparatus)
   Genes: MAN2A1 or MAN2A2
   MetaNetX MNXR101283

39. MAR07325, EC 2.4.1.143
   nm2masn + UDP-N-acetylglucosamine => H+ + n2m2masn + UDP  (Golgi apparatus)
   Genes: MGAT2
   MetaNetX MNXR101310

40. MAR07326, EC 2.4.1.144
   n2m2masn + UDP-N-acetylglucosamine => H+ + n2m2nmasn + UDP  (Golgi apparatus)
   Genes: MGAT3
   KEGG R05986; MetaNetX MNXR101293, MNXR109977

41. MAR07327, EC 2.4.1.145
   n2m2masn + UDP-N-acetylglucosamine => G00020 + H+ + UDP  (Golgi apparatus)
   Genes: MGAT4A or MGAT4B or MGAT4C
   KEGG R05987; MetaNetX MNXR109978

42. MAR07328, EC 2.4.1.155
   G00020 + UDP-N-acetylglucosamine => G00021 + H+ + UDP  (Golgi apparatus)
   Genes: MGAT5
   KEGG R05991; MetaNetX MNXR109982

43. MAR07329, EC 2.4.1.201
   G00021 + UDP-N-acetylglucosamine => G00022 + H+ + UDP  (Golgi apparatus)
   Genes: MGAT4C
   Evidence: PMID 10570912
   KEGG R05992; MetaNetX MNXR109983

44. MAR07332, EC 2.4.1.68
   GDP-L-fucose + n2m2masn => fn2m2masn + GDP + H+  (Golgi apparatus)
   Genes: FUT8
   MetaNetX MNXR99085

45. MAR07333, EC 2.4.1.38
   fn2m2masn + 2 UDP-galactose => 2 H+ + l2fn2m2masn + 2 UDP  (Golgi apparatus)
   Genes: B4GALT1 or B4GALT2 or B4GALT5 or B4GALT3
   MetaNetX MNXR99822

46. MAR07334, EC 2.4.99.1
   2 CMP-N-acetylneuraminate + l2fn2m2masn => 2 CMP + 2 H+ + PA6  (Golgi apparatus)
   Genes: ST6GAL1 or ST6GAL2
   MetaNetX MNXR104148

47. MAR08693, EC 2.4.1.145
   n2m2masn + UDP-N-acetylglucosamine => H+ + n3m2masn + UDP  (Golgi apparatus)
   Genes: MGAT4A or MGAT4B or MGAT4C
   MetaNetX MNXR101292

48. MAR08694, EC 2.4.1.155
   n3m2masn + UDP-N-acetylglucosamine => H+ + n4m2masn + UDP  (Golgi apparatus)
   Genes: MGAT5
   MetaNetX MNXR101308

49. MAR08695
   n4m2masn + UDP-N-acetylglucosamine => H+ + n5m2masn + UDP  (Golgi apparatus)
   MetaNetX MNXR101304

50. MAR07313, EC 3.2.1.113
   (alpha-D-mannosyl)7-beta-D-mannosyl-diacetylchitobiosyl-L-asparagine, isoform A (protein) + H2O => (alpha-D-mannosyl)6-beta-D-mannosyl-diacetylchitobiosyl-L-asparagine (protein) (C) + mannose  (Golgi apparatus)
   Genes: MAN1A1 or MAN1C1 or MAN1B1 or MAN1A2
   MetaNetX MNXR101649 Closed in the default model.

51. MAR07319, EC 3.2.1.113
   (alpha-D-mannosyl)6-beta-D-mannosyl-diacetylchitobiosyl-L-asparagine (protein) (C) + H2O => (alpha-D-mannosyl)5-beta-D-mannosyl-diacetylchitobiosyl-L-asparagine (protein) (C) + mannose  (Golgi apparatus)
   Genes: MAN1A1 or MAN1C1 or MAN1B1 or MAN1A2
   MetaNetX MNXR101645 Closed in the default model.

52. MAR07302
   (alpha-D-Glucosyl)2-(alpha-D-mannosyl)8-beta-D-mannosyl-diacetylchitobiosyl-L-asparagine (protein) + 3 H2O => (alpha-D-mannosyl)7-beta-D-mannosyl-diacetylchitobiosyl-L-asparagine, isoform A (protein) + 2 glucose + mannose  (Golgi apparatus)
   MetaNetX MNXR97927 Closed in the default model.

53. MAR07303
   (alpha-D-Glucosyl)-(alpha-D-mannosyl)8-beta-D-mannosyl-diacetylchitobiosyl-L-asparagine (protein) + 2 H2O => (alpha-D-mannosyl)7-beta-D-mannosyl-diacetylchitobiosyl-L-asparagine, isoform A (protein) + glucose + mannose  (Golgi apparatus)
   MetaNetX MNXR97926 Closed in the default model.

54. MAR07304
   glucosyl-(alpha-D-mannosyl)7-beta-D-mannosyl-diacetylchitobiosyl-L-asparagine, isoform C (protein) + 2 H2O => (alpha-D-mannosyl)6-beta-D-mannosyl-diacetylchitobiosyl-L-asparagine (protein) (C) + glucose + mannose  (Golgi apparatus)
   MetaNetX MNXR97929 Closed in the default model.

55. MAR07305
   glucosyl-(alpha-D-mannosyl)7-beta-D-mannosyl-diacetylchitobiosyl-L-asparagine, isoform B (protein) + 2 H2O => (alpha-D-mannosyl)6-beta-D-mannosyl-diacetylchitobiosyl-L-asparagine (protein) (B2) + glucose + mannose  (Golgi apparatus)
   MetaNetX MNXR97930 Closed in the default model.

56. MAR07317, EC 3.2.1.113
   (alpha-D-mannosyl)6-beta-D-mannosyl-diacetylchitobiosyl-L-asparagine (protein) (B2) + H2O => (alpha-D-mannosyl)5-beta-D-mannosyl-diacetylchitobiosyl-L-asparagine (protein) (B1) + mannose  (Golgi apparatus)
   Genes: MAN1A1 or MAN1C1 or MAN1B1 or MAN1A2
   MetaNetX MNXR101642 Closed in the default model.

57. MAR07321, EC 3.2.1.113
   (alpha-D-mannosyl)5-beta-D-mannosyl-diacetylchitobiosyl-L-asparagine (protein) (B1) + H2O => (alpha-D-mannosyl)4-beta-D-mannosyl-diacetylchitobiosyl-L-asparagine (protein) + mannose  (Golgi apparatus)
   Genes: MAN1A1 or MAN1C1 or MAN1B1 or MAN1A2
   MetaNetX MNXR101639

58. MAR07318, EC 3.2.1.113
   (alpha-D-mannosyl)6-beta-D-mannosyl-diacetylchitobiosyl-L-asparagine (protein) (B2) + H2O => (alpha-D-mannosyl)5-beta-D-mannosyl-diacetylchitobiosyl-L-asparagine (protein) (B2) + mannose  (Golgi apparatus)
   Genes: MAN1A1 or MAN1C1 or MAN1B1 or MAN1A2
   MetaNetX MNXR101643 Closed in the default model.

59. MAR07322, EC 3.2.1.113
   (alpha-D-mannosyl)5-beta-D-mannosyl-diacetylchitobiosyl-L-asparagine (protein) (B2) + H2O => (alpha-D-mannosyl)4-beta-D-mannosyl-diacetylchitobiosyl-L-asparagine (protein) + mannose  (Golgi apparatus)
   Genes: MAN1A1 or MAN1C1 or MAN1B1 or MAN1A2
   MetaNetX MNXR101640 Closed in the default model.

60. MAR07306
   glucosyl-(alpha-D-mannosyl)6-beta-D-mannosyl-diacetylchitobiosyl-L-asparagine (protein) + 2 H2O => (alpha-D-mannosyl)5-beta-D-mannosyl-diacetylchitobiosyl-L-asparagine (protein) (B1) + glucose + mannose  (Golgi apparatus)
   MetaNetX MNXR97931

61. MAR07308, EC 3.2.1.113
   (alpha-D-mannosyl)8-beta-D-mannosyl-diacetylchitobiosyl-L-asparagine (protein) + H2O => (alpha-D-mannosyl)7-beta-D-mannosyl-diacetylchitobiosyl-L-asparagine, isoform A (protein) + mannose  (Golgi apparatus)
   Genes: MAN1A1 or MAN1C1 or MAN1B1 or MAN1A2
   MetaNetX MNXR101651 Closed in the default model.

62. MAR07309, EC 3.2.1.113
   (alpha-D-mannosyl)8-beta-D-mannosyl-diacetylchitobiosyl-L-asparagine (protein) + H2O => (alpha-D-mannosyl)7-beta-D-mannosyl-diacetylchitobiosyl-L-asparagine, isoform C (protein) + mannose  (Golgi apparatus)
   Genes: MAN1A1 or MAN1C1 or MAN1B1 or MAN1A2
   MetaNetX MNXR101653 Closed in the default model.

63. MAR07314, EC 3.2.1.113
   (alpha-D-mannosyl)7-beta-D-mannosyl-diacetylchitobiosyl-L-asparagine, isoform C (protein) + H2O => (alpha-D-mannosyl)6-beta-D-mannosyl-diacetylchitobiosyl-L-asparagine (protein) (C) + mannose  (Golgi apparatus)
   Genes: MAN1A1 or MAN1C1 or MAN1B1 or MAN1A2
   MetaNetX MNXR101650 Closed in the default model.

64. MAR07311, EC 3.2.1.113
   (alpha-D-mannosyl)7-beta-D-mannosyl-diacetylchitobiosyl-L-asparagine, isoform B (protein) + H2O => (alpha-D-mannosyl)6-beta-D-mannosyl-diacetylchitobiosyl-L-asparagine (protein) (B1) + mannose  (Golgi apparatus)
   Genes: MAN1A1 or MAN1C1 or MAN1B1 or MAN1A2
   MetaNetX MNXR101647 Closed in the default model.

65. MAR07316, EC 3.2.1.113
   (alpha-D-mannosyl)6-beta-D-mannosyl-diacetylchitobiosyl-L-asparagine (protein) (B1) + H2O => (alpha-D-mannosyl)5-beta-D-mannosyl-diacetylchitobiosyl-L-asparagine (protein) (B1) + mannose  (Golgi apparatus)
   Genes: MAN1A1 or MAN1C1 or MAN1B1 or MAN1A2
   MetaNetX MNXR101641 Closed in the default model.

66. MAR07312, EC 3.2.1.113
   (alpha-D-mannosyl)7-beta-D-mannosyl-diacetylchitobiosyl-L-asparagine, isoform B (protein) + H2O => (alpha-D-mannosyl)6-beta-D-mannosyl-diacetylchitobiosyl-L-asparagine (protein) (B2) + mannose  (Golgi apparatus)
   Genes: MAN1A1 or MAN1C1 or MAN1B1 or MAN1A2
   MetaNetX MNXR101648 Closed in the default model.

67. MAR07580, EC 3.2.1.51
   H2O + PA6 => 6-deoxy-L-galactose + de-Fuc form of PA6  (extracellular)
   Genes: FUCA2 or FUCA1
   MetaNetX MNXR99684 Closed in the default model.

68. MAR07582, EC 3.2.1.51
   H2O + PA6 => 6-deoxy-L-galactose + de-Fuc form of PA6  (lysosome)
   Genes: FUCA2 or FUCA1
   MetaNetX MNXR99684 Closed in the default model.

69. MAR07574, EC 3.5.1.26
   de-Fuc form of PA6 + H2O => [protein]-L-asparagine + de-Fuc form of PA6 (wo peptide linkage)  (lysosome)
   Genes: AGA
   MetaNetX MNXR100045

70. MAR07575, EC 3.2.1.96
   de-Fuc form of PA6 (wo peptide linkage) + H2O => de-Fuc, GlcNAc removed PA6 (wo peptide linkage) + N-acetylglucosamine  (lysosome)
   Genes: ENGASE
   MetaNetX MNXR97919

71. MAR07576, EC 3.4.16.5, 3.2.1.18, 3.2.1.23
   de-Fuc, GlcNAc removed PA6 (wo peptide linkage) + 2 H2O => l2n2m2mn + 2 N-acetylneuraminate  (lysosome)
   Genes: CTSA or NEU2 or NEU3 or GLB1 or NEU4 or NEU1
   MetaNetX MNXR104385

72. MAR07577, EC 3.1.6.4, 3.2.1.18, 3.2.1.23, 3.4.16.5
   2 H2O + l2n2m2mn => 2 galactose + n2m2mn  (lysosome)
   Genes: CTSA and GALNS and GLB1 and NEU1
   MetaNetX MNXR99944

73. MAR07578, EC 3.2.1.52
   2 H2O + n2m2mn => (alpha-D-mannosyl)2-beta-D-mannosyl-N-acetylglucosamine + 2 N-acetylglucosamine  (lysosome)
   Genes: HEXB or HEXD or HEXA
   MetaNetX MNXR95629

74. MAR07428, EC 3.2.1.24
   (alpha-D-mannosyl)2-beta-D-mannosyl-N-acetylglucosamine + 2 H2O => beta-1,4-mannose-N-acetylglucosamine + 2 mannose  (lysosome)
   Genes: MAN2B2 or MAN2B1 or MAN2C1
   MetaNetX MNXR96148

75. MAR07429, EC 3.2.1.25
   beta-1,4-mannose-N-acetylglucosamine + H2O => mannose + N-acetylglucosamine  (lysosome)
   Genes: MANBA
   MetaNetX MNXR96372

76. MAR07585, EC 3.5.1.26
   H2O + n2m2nmasn => [protein]-L-asparagine + n2m2nm  (lysosome)
   Genes: AGA
   MetaNetX MNXR100043

77. MAR07586
   H2O + n2m2nm => n2m2nmn + N-acetylglucosamine  (lysosome)
   Genes: ENGASE
   MetaNetX MNXR97920

78. MAR07587, EC 3.2.1.52
   3 H2O + n2m2nmn => (alpha-D-mannosyl)2-beta-D-mannosyl-N-acetylglucosamine + 3 N-acetylglucosamine  (lysosome)
   Genes: HEXB or HEXD or HEXA
   MetaNetX MNXR95627

79. MAR01532, EC 2.5.1.10
   PPi + trans,trans,cis-geranyl-geranyl-pp <=> dimethylallyl-PP + farnesyl-PP  (cytosol)
   Genes: GGPS1 or FDPS
   Evidence: PMID 9741684, 9054372
   MetaNetX MNXR103887

80. Farnesyltranstransferase (Trans, Trans, Cis-Geranylgeranyl Diphosphate-Generating), EC 6.3.2.17
   farnesyl-PP + isopentenyl-pPP => PPi + trans,trans,cis-geranyl-geranyl-pp  (cytosol)
   MetaNetX MNXR99666 Closed in the default model.

81. MAR07254, EC 2.5.1.87
   16 isopentenyl-pPP + trans,trans,cis-geranyl-geranyl-pp => dehydrodolichol-diphosphate + 16 PPi  (cytosol)
   Genes: DHDDS
   KEGG R05556; MetaNetX MNXR100138, MNXR109678

82. MAR07258
   dehydrodolichol-diphosphate + H2O => dehydrodolichol-phosphate + H+ + Pi  (cytosol)
   MetaNetX MNXR97229

83. MAR07259
   dehydrodolichol-phosphate + H2O => dehydrodolichol + Pi  (cytosol)
   MetaNetX MNXR97232

84. MAR07260
   dehydrodolichol + H+ + NADPH => dolichol + NADP+  (cytosol)
   MetaNetX MNXR97235

Subsystem: N-glycan metabolism